SRR9206431.asm1 (Gibbons-Lab/2021_microbiome_course_data): Other Amino Acid Metabolism
Organism: an organism or community that the file does not name
3 reactions and 2 genes.
The model file names no subsystems; reactions are grouped by the subsystem or pathway that their identifiers have in BiGG, VMH, KEGG or MetaCyc, so a group may be only a fragment of its pathway.

1. Amidase (AMID4), EC 3.5.1.4
   Acetamide + H2O -> Acetate + Ammonium  (cytosol)
   Genes: k141_46_79

2. Choline dehydrogenase (CHOLD), EC 1.1.1.1
   Choline + NAD+ -> Betaine aldehyde + H+ + NADH  (cytosol)
   Genes: k141_64_8

3. NH4OH dissociation (NH4OHDs)
   H+ + Ammonium hydroxide <-> H2O + Ammonium  (cytosol)